One subsystem of results_no_weight_file (opencobra/cobratoolbox), a genome-scale metabolic model of Escherichia coli str. K-12 substr. MG1655: 312 reactions (part 1 of 2).
The model file names no subsystems; reactions are grouped by the subsystem or pathway that their identifiers have in BiGG, VMH, KEGG or MetaCyc, so a group may be only a fragment of its pathway.

reaction | equation | compartment | EC | gene rule | PMID
rxn04485 | Tetrangomycin <-> H2O + Tetrangulol | cytosol | - | - | -
rxn04486 | Tetrangulol <-> 8-O-Methyltetrangulol | cytosol | - | - | -
rxn04487 | 8-O-Methyltetrangulol <-> 19-Hydroxy-8-O-methyltetrangulol | cytosol | - | - | -
rxn04489 | 19-Hydroxytetrangulol <-> 19-Hydroxy-8-O-methyltetrangulol | cytosol | - | - | -
rxn04490 | 19-Hydroxy-8-O-methyltetrangulol <-> PD116740 | cytosol | - | - | -
rxn04488 | Tetrangulol <-> 19-Hydroxytetrangulol | cytosol | - | - | -
rxn04491 | Tetrangomycin <-> Rabelomycin | cytosol | - | - | -
R09341 | (3R,4aR,12bR)-3,4a,7,8-tetrahydroxy-3-methyl-2,4,5,12b-tetrahydrotetraphene-1,6-dione <-> Rabelomycin | cytosol | - | - | -
R09346 | Rabelomycin <-> 11-Deoxylandomycinone | cytosol | - | - | -
R09347 | 11-Deoxylandomycinone <-> Landomycin H | cytosol | - | - | -
R09357 | Landomycin H <-> 8-D-Olivosyl-landomycin | cytosol | - | - | -
R09348 | 8-D-Olivosyl-landomycin <-> Landomycin D | cytosol | - | - | -
R09349 | Landomycin D <-> Landomycin E | cytosol | - | - | -
rxn04494 | Urdamycinone B + dTDP-beta-L-rhodinose <-> DTDP C10H13N2O11P2 + 100-1 | cytosol | - | - | -
dTDP-D-olivose:compound-100-1 O-beta-D-olivosyltransferase | dTDP-D-olivose + 100-1 <-> DTDP C10H13N2O11P2 + Urdamycin B | cytosol | - | - | -
R06662 | dTDP-D-olivose + dTDP-beta-L-rhodinose + 104-2 <-> 2 DTDP C10H13N2O11P2 + 124-1 | cytosol | - | - | -
R06664 | dTDP-D-olivose + 2 dTDP-beta-L-rhodinose + Urdamycinone F <-> 3 DTDP C10H13N2O11P2 + Urdamycin F | cytosol | - | - | -
rxn04501 | dTDP-beta-L-rhodinose + Aquayamycin <-> DTDP C10H13N2O11P2 + 100-2 | cytosol | - | - | -
rxn04502 | dTDP-beta-L-rhodinose + 100-2 <-> DTDP C10H13N2O11P2 + Urdamycin G | cytosol | - | - | -
dTDP-D-olivose:urdamycin-G D-olivosyltransferase | dTDP-D-olivose + Urdamycin G <-> DTDP C10H13N2O11P2 + Urdamycin A | cytosol | - | - | -
rxn04516 | epsilon-Rhodomycinone + dTDP-beta-L-daunosamine <-> DTDP C10H13N2O11P2 + Rhodomycin D | cytosol | - | - | -
rxn04517 | H2O + Rhodomycin D <-> meoh + D 788-1 | cytosol | - | - | -
rxn04518 | D 788-1 <-> CO2 + 13-Deoxycarminomycin | cytosol | - | - | -
rxn04519 | amet + 13-Deoxycarminomycin <-> S-Adenosyl-L-homocysteine + Feudomycin A | cytosol | - | - | -
rxn04520 | H+ + NADPH + O2 + Feudomycin A <-> H2O + NADP+ + 13-Dihydrodaunorubicin | cytosol | - | - | -
rxn04521 | 13-Dihydrodaunorubicin <-> Daunomycin | cytosol | - | - | -
rxn04522 | H+ + NADPH + O2 + Daunomycin <-> H2O + NADP+ + Doxorubicin | cytosol | - | - | -
rxn04525 | amet + Carminomycin <-> S-Adenosyl-L-homocysteine + Daunomycin | cytosol | - | - | -
rxn04526 | Daunomycin <-> (13S)-13-Dihydrodaunorubicin | cytosol | - | - | -
rxn07140 | amet + Nogalonic acid <-> S-Adenosyl-L-homocysteine + NAME | cytosol | - | - | -
rxn07141 | NAME <-> Auraviketone | cytosol | - | - | -
rxn04510 | H+ + NADPH + Auraviketone <-> NADP+ + Auramycinone | cytosol | - | - | -
rxn07142 | NAME <-> Dihydro-NAME | cytosol | - | - | -
R09328 | NAME <-> (1R,2S)-2,7-dihydroxy-1-(methoxycarbonyl)-2-methyl-4,6,11-trioxo-1,2,3,4,6,11-hexahydrotetracen-5-olate | cytosol | - | - | -
nogalavinone:NADP+ 7-oxidoreductase | H+ + NADPH + (1R,2S)-2,7-dihydroxy-1-(methoxycarbonyl)-2-methyl-4,6,11-trioxo-1,2,3,4,6,11-hexahydrotetracen-5-olate <-> NADP+ + Nogalamycinone | cytosol | - | - | -
R09330 | Nogalamycinone <-> 1-OH-Nogalamycinone | cytosol | - | - | -
rxn04512 | amet + Aklanonic acid <-> S-Adenosyl-L-homocysteine + Aklanonic acid methyl ester | cytosol | - | - | -
rxn04513 | Aklanonic acid methyl ester <-> Aklaviketone | cytosol | - | - | -
rxn04514 | H+ + NADPH + Aklaviketone <-> NADP+ + Aklavinone | cytosol | - | - | -
rxn04515 | H+ + NADPH + O2 + Aklavinone <-> H2O + NADP+ + epsilon-Rhodomycinone | cytosol | - | - | -
R09336 | epsilon-Rhodomycinone <-> epsilon-Rhodomycin T | cytosol | - | - | -
epsilon-rhodomycin-T acylhydrolase | H2O + epsilon-Rhodomycin T <-> meoh + 15-Demethoxy-epsilon-rhodomycin | cytosol | - | - | -
R09338 | 2 Reduced glutathione + O2 + 15-Demethoxy-epsilon-rhodomycin <-> CO2 + Oxidized glutathione + H2O + Rhodomycin B | cytosol | - | - | -
dTDP-L-rhodosamine:aklavinone L-rhodosaminyltransferase | Aklavinone + dTDP-L-rhodosamine <-> DTDP C10H13N2O11P2 + (1R,2R,4S)-2-ethyl-2,7-dihydroxy-1-(methoxycarbonyl)-6,11-dioxo-4-{[2,3,6-trideoxy-3-(dimethylazaniumyl)-alpha-L-lyxo-hexopyranosyl]oxy}-1,2,3,4,6,11-hexahydrotetracen-5-olate | cytosol | - | - | -
dTDP-L-2-deoxyfucose:aclacinomycin-T L-2-deoxyfucosyltransferase | (1R,2R,4S)-2-ethyl-2,7-dihydroxy-1-(methoxycarbonyl)-6,11-dioxo-4-{[2,3,6-trideoxy-3-(dimethylazaniumyl)-alpha-L-lyxo-hexopyranosyl]oxy}-1,2,3,4,6,11-hexahydrotetracen-5-olate + dTDP-2-deoxy-beta-L-fucose <-> DTDP C10H13N2O11P2 + (1R,2R,4S)-2-ethyl-2,7-dihydroxy-1-(methoxycarbonyl)-6,11-dioxo-4-{[2,3,6-trideoxy-4-O-(2,6-dideoxy-alpha-L-lyxo-hexopyranosyl)-3-(dimethylazaniumyl)-alpha-L-lyxo-hexopyranosyl]oxy}-1,2,3,4,6,11-hexahydrotetracen-5-olate | cytosol | - | - | -
R09333 | (1R,2R,4S)-2-ethyl-2,7-dihydroxy-1-(methoxycarbonyl)-6,11-dioxo-4-{[2,3,6-trideoxy-4-O-(2,6-dideoxy-alpha-L-lyxo-hexopyranosyl)-3-(dimethylazaniumyl)-alpha-L-lyxo-hexopyranosyl]oxy}-1,2,3,4,6,11-hexahydrotetracen-5-olate <-> (1R,2R,4S)-2-ethyl-2,7-dihydroxy-1-(methoxycarbonyl)-6,11-dioxo-4-{[2,3,6-trideoxy-4-O-{2,6-dideoxy-4-O-[(2S,5S,6S)-5-hydroxy-6-methyltetrahydro-2H-pyran-2-yl]-alpha-L-lyxo-hexopyranosyl}-3-(dimethylammonio)-alpha-L-lyxo-hexopyranosyl]oxy}-1,2,3,4,6,11-hexahydrotetracen-5-olate | cytosol | - | - | -
aclacinomycin N:oxygen oxidoreductase | O2 + (1R,2R,4S)-2-ethyl-2,7-dihydroxy-1-(methoxycarbonyl)-6,11-dioxo-4-{[2,3,6-trideoxy-4-O-{2,6-dideoxy-4-O-[(2S,5S,6S)-5-hydroxy-6-methyltetrahydro-2H-pyran-2-yl]-alpha-L-lyxo-hexopyranosyl}-3-(dimethylammonio)-alpha-L-lyxo-hexopyranosyl]oxy}-1,2,3,4,6,11-hexahydrotetracen-5-olate <-> h2o2 + (1R,2R,4S)-2-ethyl-2,7-dihydroxy-1-(methoxycarbonyl)-6,11-dioxo-4-{[2,3,6-trideoxy-4-O-{2,6-dideoxy-4-O-[(2R,6S)-6-methyl-5-oxotetrahydro-2H-pyran-2-yl]-alpha-L-lyxo-hexopyranosyl}-3-(dimethylammonio)-alpha-L-lyxo-hexopyranosyl]oxy}-1,2,3,4,6,11-hexahydrotetracen-5-olate | cytosol | - | - | -
aclacinomycin A:oxygen oxidoreductase | O2 + (1R,2R,4S)-2-ethyl-2,7-dihydroxy-1-(methoxycarbonyl)-6,11-dioxo-4-{[2,3,6-trideoxy-4-O-{2,6-dideoxy-4-O-[(2R,6S)-6-methyl-5-oxotetrahydro-2H-pyran-2-yl]-alpha-L-lyxo-hexopyranosyl}-3-(dimethylammonio)-alpha-L-lyxo-hexopyranosyl]oxy}-1,2,3,4,6,11-hexahydrotetracen-5-olate <-> h2o2 + (1R,2R,4S)-2-ethyl-2,7-dihydroxy-1-(methoxycarbonyl)-6,11-dioxo-4-{[2,3,6-trideoxy-4-O-{2,6-dideoxy-4-O-[(2R,6S)-6-methyl-5-oxo-5,6-dihydro-2H-pyran-2-yl]-alpha-L-lyxo-hexopyranosyl}-3-(dimethylazaniumyl)-alpha-L-lyxo-hexopyranosyl]oxy}-1,2,3,4,6,11-hexahydrotetracen-5-olate | cytosol | - | - | -
dTDP-D-olivose:premithramycinone D-olivosyltransferase | dTDP-D-olivose + Premithramycinone <-> DTDP C10H13N2O11P2 + Premithramycin A1 | cytosol | - | - | -
rxn04549 | Premithramycin A1 + dTDP-beta-D-oliose <-> DTDP C10H13N2O11P2 + Premithramycin A2' | cytosol | - | - | -
rxn04550 | Premithramycin A2' + dTDP-beta-D-mycarose <-> DTDP C10H13N2O11P2 + Premithramycin A3 | cytosol | - | - | -
dTDP-D-olivose:UWM6 9-C-beta-D-olivosyltransferase | dTDP-D-olivose + (3R,4aR,12bR)-3,4a,7,8-tetrahydroxy-3-methyl-2,4,5,12b-tetrahydrotetraphene-1,6-dione <-> DTDP C10H13N2O11P2 + C1'-C9-Glycosylated UWM6 | cytosol | - | - | -
dTDP-D-olivose:premithramycin-A3 D-olivosyltransferase | dTDP-D-olivose + Premithramycin A3 <-> DTDP C10H13N2O11P2 + 3A-Deolivosylpremithramycin B | cytosol | - | - | -
3A-deolivosylpremithramycin B:dTDP-D-olivose D-olivosyltransferase | dTDP-D-olivose + 3A-Deolivosylpremithramycin B <-> DTDP C10H13N2O11P2 + Premithramycin B | cytosol | - | - | -
premithramycin-B,NADPH:oxygen oxidoreductase | H+ + NADPH + O2 + Premithramycin B <-> CO2 + NADP+ + 4'-keto-mithramycin | cytosol | - | - | -
R09354 | 4'-keto-mithramycin <-> Plicamycin | cytosol | - | - | -
rxn04535 | amet + Tetracenomycin E <-> S-Adenosyl-L-homocysteine + Tetracenomycin A2 | cytosol | - | - | -
rxn04536 | 2 H+ + 2 NADPH + 2 O2 + Tetracenomycin A2 <-> H2O + 2 NADP+ + Tetracenomycin C | cytosol | - | - | -
rxn04546 | Tetracenomycin A2 <-> Tetracenomycin X | cytosol | - | - | -
rxn04547 | amet + 4-Demethylpremithramycinone <-> S-Adenosyl-L-homocysteine + Premithramycinone | cytosol | - | - | -
rxn04523 | H+ + NADPH + O2 + 13-Deoxycarminomycin <-> H2O + NADP+ + 13-Dihydrocarminomycin | cytosol | - | - | -
rxn04524 | 13-Dihydrocarminomycin <-> Carminomycin | cytosol | - | - | -
rxn04496 | Urdamycinone B <-> 104-2 | cytosol | - | - | -
rxn04500 | Urdamycinone F <-> H2O + Aquayamycin | cytosol | - | - | -
R09305 | 7,9,12-Octaketide intermediate 3 <-> H2O + Octaketide bicyclic intermediate | cytosol | - | - | -
R09306 | H+ + NADPH + Octaketide bicyclic intermediate <-> NADP+ + (S)-4-(3'-acetyl-5'-hydroxy-4'-oxo-1',4'-dihydronapthalen-2'-yl)-3-hydroxybutanoate | cytosol | - | - | -
R09307 | (S)-4-(3'-acetyl-5'-hydroxy-4'-oxo-1',4'-dihydronapthalen-2'-yl)-3-hydroxybutanoate <-> (S)-Hemiketal | cytosol | - | - | -
R09308 | (S)-Hemiketal <-> H2O + (S)-DNPA | cytosol | - | - | -
rxn04527 | (S)-DNPA <-> 5-Deoxodihydrokalafungin | cytosol | - | - | -
rxn04528 | O2 + 5-Deoxodihydrokalafungin <-> H2O + Dihydrokalafungin | cytosol | - | - | -
rxn04530 | Dihydrokalafungin <-> Medermycin | cytosol | - | - | -
R09312 | H+ + NADH + Dihydrokalafungin <-> NAD+ + 22-[(1R,3S)-5,9,10-trihydroxy-1-methyl-1H,3H,4H-naphtho[2,3-c]pyran-3-yl]acetate | cytosol | - | - | -
dihydrokalafungin-dihydroquinone,FMNH2:oxygen oxidoreductase (hydroxylating) | Reduced FMN + O2 + 22-[(1R,3S)-5,9,10-trihydroxy-1-methyl-1H,3H,4H-naphtho[2,3-c]pyran-3-yl]acetate <-> FMN C17H19N4O9P + H2O + -[(1R,3S)-5,6,9,10-tetrahydroxy-1-methyl-1H,3H,4H-naphtho[2,3-c]pyran-3-yl]acetate | cytosol | - | - | -
R09314 | Reduced FMN + O2 + 5-Deoxodihydrokalafungin <-> FMN C17H19N4O9P + H2O + Dihydrokalafungin | cytosol | - | - | -
R09309 | H+ + NADPH + Octaketide bicyclic intermediate <-> NADP+ + (R)-Chiral alcohol | cytosol | - | - | -
R09310 | (R)-Chiral alcohol <-> (R)-Hemiketal | cytosol | - | - | -
R09311 | (R)-Hemiketal <-> H2O + (R)-DNPA | cytosol | - | - | -
R09325 | 7,9,12-Decaketide intermediate 3 <-> 12-Deoxynogalonic acid | cytosol | - | - | -
12-deoxynogalonic acid:oxygen 12-oxidoreductase | O2 + 12-Deoxynogalonic acid <-> H2O + Nogalonic acid | cytosol | - | - | -
R09326 | 7,9,12-Decaketide intermediate 6 <-> 12-Deoxyaklanonic acid | cytosol | - | - | -
rxn04511 | O2 + 12-Deoxyaklanonic acid <-> H2O + Aklanonic acid | cytosol | - | - | -
R09340 | 7,9,12-Decaketide intermediate 3 <-> (3R,4aR,12bR)-3,4a,7,8-tetrahydroxy-3-methyl-2,4,5,12b-tetrahydrotetraphene-1,6-dione | cytosol | - | - | -
R09342 | (3R,4aR,12bR)-3,4a,7,8-tetrahydroxy-3-methyl-2,4,5,12b-tetrahydrotetraphene-1,6-dione <-> H2O + 2,3-Dehydro-UWM6 | cytosol | - | - | -
R09343 | 2,3-Dehydro-UWM6 <-> Dehydrorabelomycin | cytosol | - | - | -
rxn04506 | Dehydrorabelomycin <-> Kinobscurinone | cytosol | - | - | -
rxn04507 | Kinobscurinone <-> Stealthin C | cytosol | - | - | -
rxn04508 | Stealthin C <-> Prekinamycin | cytosol | - | - | -
rxn04509 | Prekinamycin <-> Kinamycin D | cytosol | - | - | -
R09344 | L-Isoleucine + 2,3-Dehydro-UWM6 <-> CO2 + H2O + (3aS)-jadomycin A | cytosol | - | - | -
alpha-L-digitoxosyltransferase | (3aS)-jadomycin A <-> Jadomycin B | cytosol | - | - | -
R09350 | 7,12-Decaketide intermediate 1 <-> Decaketide tricyclic intermediate | cytosol | - | - | -
R09355 | 9,14-Decaketide intermediate 1 <-> ACP + Tetracenomycin F2 | cytosol | - | - | -
rxn04531 | Tetracenomycin F2 <-> H2O + Tetracenomycin F1 | cytosol | - | - | -
rxn04532 | O2 + Tetracenomycin F1 <-> H2O + Tetracenomycin D3 | cytosol | - | - | -
rxn04533 | Tetracenomycin D3 <-> Tetracenomycin B3 | cytosol | - | - | -
rxn04534 | Tetracenomycin B3 <-> Tetracenomycin E | cytosol | - | - | -
rxn07147 | Tetracenomycin B3 <-> Tetracenomycin B1 | cytosol | - | - | -
rxn04544 | Tetracenomycin B3 <-> 8-Demethyltetracenomycin C | cytosol | - | - | -
R09356 | 8-Demethyltetracenomycin C <-> Elloramycin A | cytosol | - | - | -
rxn04545 | Tetracenomycin B3 <-> Tetracenomycin B2 | cytosol | - | - | -
rxn04541 | Tetracenomycin D3 <-> Tetracenomycin D3 methylester | cytosol | - | - | -
rxn07146 | Tetracenomycin D3 <-> Tetracenomycin D1 | cytosol | - | - | -
rxn04538 | Tetracenomycin F1 <-> Tetracenomycin F1 methylester | cytosol | - | - | -
rxn07145 | Tetracenomycin F1 <-> Decarboxytetracenomycin F1 | cytosol | - | - | -
rxn04485 | Tetrangomycin <-> H2O + Tetrangulol | extracellular space | - | - | -
rxn04486 | Tetrangulol <-> 8-O-Methyltetrangulol | extracellular space | - | - | -
rxn04487 | 8-O-Methyltetrangulol <-> 19-Hydroxy-8-O-methyltetrangulol | extracellular space | - | - | -
rxn04489 | 19-Hydroxytetrangulol <-> 19-Hydroxy-8-O-methyltetrangulol | extracellular space | - | - | -
rxn04490 | 19-Hydroxy-8-O-methyltetrangulol <-> PD116740 | extracellular space | - | - | -
rxn04488 | Tetrangulol <-> 19-Hydroxytetrangulol | extracellular space | - | - | -
rxn04491 | Tetrangomycin <-> Rabelomycin | extracellular space | - | - | -
R09341 | (3R,4aR,12bR)-3,4a,7,8-tetrahydroxy-3-methyl-2,4,5,12b-tetrahydrotetraphene-1,6-dione <-> Rabelomycin | extracellular space | - | - | -
R09346 | Rabelomycin <-> 11-Deoxylandomycinone | extracellular space | - | - | -
R09347 | 11-Deoxylandomycinone <-> Landomycin H | extracellular space | - | - | -
R09357 | Landomycin H <-> 8-D-Olivosyl-landomycin | extracellular space | - | - | -
R09348 | 8-D-Olivosyl-landomycin <-> Landomycin D | extracellular space | - | - | -
R09349 | Landomycin D <-> Landomycin E | extracellular space | - | - | -
rxn04494 | Urdamycinone B + dTDP-beta-L-rhodinose <-> DTDP C10H13N2O11P2 + 100-1 | extracellular space | - | - | -
dTDP-D-olivose:compound-100-1 O-beta-D-olivosyltransferase | dTDP-D-olivose + 100-1 <-> DTDP C10H13N2O11P2 + Urdamycin B | extracellular space | - | - | -
R06662 | dTDP-D-olivose + dTDP-beta-L-rhodinose + 104-2 <-> 2 DTDP C10H13N2O11P2 + 124-1 | extracellular space | - | - | -
R06664 | dTDP-D-olivose + 2 dTDP-beta-L-rhodinose + Urdamycinone F <-> 3 DTDP C10H13N2O11P2 + Urdamycin F | extracellular space | - | - | -
rxn04501 | dTDP-beta-L-rhodinose + Aquayamycin <-> DTDP C10H13N2O11P2 + 100-2 | extracellular space | - | - | -
rxn04502 | dTDP-beta-L-rhodinose + 100-2 <-> DTDP C10H13N2O11P2 + Urdamycin G | extracellular space | - | - | -
dTDP-D-olivose:urdamycin-G D-olivosyltransferase | dTDP-D-olivose + Urdamycin G <-> DTDP C10H13N2O11P2 + Urdamycin A | extracellular space | - | - | -
rxn04516 | epsilon-Rhodomycinone + dTDP-beta-L-daunosamine <-> DTDP C10H13N2O11P2 + Rhodomycin D | extracellular space | - | - | -
rxn04517 | H2O + Rhodomycin D <-> meoh + D 788-1 | extracellular space | - | - | -
rxn04518 | D 788-1 <-> CO2 + 13-Deoxycarminomycin | extracellular space | - | - | -
rxn04519 | amet + 13-Deoxycarminomycin <-> S-Adenosyl-L-homocysteine + Feudomycin A | extracellular space | - | - | -
rxn04520 | H+ + O2 + NADPH + Feudomycin A <-> H2O + NADP+ + 13-Dihydrodaunorubicin | extracellular space | - | - | -
rxn04521 | 13-Dihydrodaunorubicin <-> Daunomycin | extracellular space | - | - | -
rxn04522 | H+ + O2 + NADPH + Daunomycin <-> H2O + NADP+ + Doxorubicin | extracellular space | - | - | -
rxn04525 | amet + Carminomycin <-> S-Adenosyl-L-homocysteine + Daunomycin | extracellular space | - | - | -
rxn04526 | Daunomycin <-> (13S)-13-Dihydrodaunorubicin | extracellular space | - | - | -
rxn07140 | amet + Nogalonic acid <-> S-Adenosyl-L-homocysteine + NAME | extracellular space | - | - | -
rxn07141 | NAME <-> Auraviketone | extracellular space | - | - | -
rxn04510 | H+ + NADPH + Auraviketone <-> NADP+ + Auramycinone | extracellular space | - | - | -
rxn07142 | NAME <-> Dihydro-NAME | extracellular space | - | - | -
R09328 | NAME <-> (1R,2S)-2,7-dihydroxy-1-(methoxycarbonyl)-2-methyl-4,6,11-trioxo-1,2,3,4,6,11-hexahydrotetracen-5-olate | extracellular space | - | - | -
nogalavinone:NADP+ 7-oxidoreductase | H+ + NADPH + (1R,2S)-2,7-dihydroxy-1-(methoxycarbonyl)-2-methyl-4,6,11-trioxo-1,2,3,4,6,11-hexahydrotetracen-5-olate <-> NADP+ + Nogalamycinone | extracellular space | - | - | -
R09330 | Nogalamycinone <-> 1-OH-Nogalamycinone | extracellular space | - | - | -
rxn04512 | amet + Aklanonic acid <-> S-Adenosyl-L-homocysteine + Aklanonic acid methyl ester | extracellular space | - | - | -
rxn04513 | Aklanonic acid methyl ester <-> Aklaviketone | extracellular space | - | - | -
rxn04514 | H+ + NADPH + Aklaviketone <-> NADP+ + Aklavinone | extracellular space | - | - | -
rxn04515 | H+ + O2 + NADPH + Aklavinone <-> H2O + NADP+ + epsilon-Rhodomycinone | extracellular space | - | - | -
R09336 | epsilon-Rhodomycinone <-> epsilon-Rhodomycin T | extracellular space | - | - | -
epsilon-rhodomycin-T acylhydrolase | H2O + epsilon-Rhodomycin T <-> meoh + 15-Demethoxy-epsilon-rhodomycin | extracellular space | - | - | -
R09338 | 2 Reduced glutathione + O2 + 15-Demethoxy-epsilon-rhodomycin <-> CO2 + H2O + Oxidized glutathione + Rhodomycin B | extracellular space | - | - | -
dTDP-L-rhodosamine:aklavinone L-rhodosaminyltransferase | Aklavinone + dTDP-L-rhodosamine <-> DTDP C10H13N2O11P2 + (1R,2R,4S)-2-ethyl-2,7-dihydroxy-1-(methoxycarbonyl)-6,11-dioxo-4-{[2,3,6-trideoxy-3-(dimethylazaniumyl)-alpha-L-lyxo-hexopyranosyl]oxy}-1,2,3,4,6,11-hexahydrotetracen-5-olate | extracellular space | - | - | -
dTDP-L-2-deoxyfucose:aclacinomycin-T L-2-deoxyfucosyltransferase | (1R,2R,4S)-2-ethyl-2,7-dihydroxy-1-(methoxycarbonyl)-6,11-dioxo-4-{[2,3,6-trideoxy-3-(dimethylazaniumyl)-alpha-L-lyxo-hexopyranosyl]oxy}-1,2,3,4,6,11-hexahydrotetracen-5-olate + dTDP-2-deoxy-beta-L-fucose <-> DTDP C10H13N2O11P2 + (1R,2R,4S)-2-ethyl-2,7-dihydroxy-1-(methoxycarbonyl)-6,11-dioxo-4-{[2,3,6-trideoxy-4-O-(2,6-dideoxy-alpha-L-lyxo-hexopyranosyl)-3-(dimethylazaniumyl)-alpha-L-lyxo-hexopyranosyl]oxy}-1,2,3,4,6,11-hexahydrotetracen-5-olate | extracellular space | - | - | -
R09333 | (1R,2R,4S)-2-ethyl-2,7-dihydroxy-1-(methoxycarbonyl)-6,11-dioxo-4-{[2,3,6-trideoxy-4-O-(2,6-dideoxy-alpha-L-lyxo-hexopyranosyl)-3-(dimethylazaniumyl)-alpha-L-lyxo-hexopyranosyl]oxy}-1,2,3,4,6,11-hexahydrotetracen-5-olate <-> (1R,2R,4S)-2-ethyl-2,7-dihydroxy-1-(methoxycarbonyl)-6,11-dioxo-4-{[2,3,6-trideoxy-4-O-{2,6-dideoxy-4-O-[(2S,5S,6S)-5-hydroxy-6-methyltetrahydro-2H-pyran-2-yl]-alpha-L-lyxo-hexopyranosyl}-3-(dimethylammonio)-alpha-L-lyxo-hexopyranosyl]oxy}-1,2,3,4,6,11-hexahydrotetracen-5-olate | extracellular space | - | - | -
aclacinomycin N:oxygen oxidoreductase | O2 + (1R,2R,4S)-2-ethyl-2,7-dihydroxy-1-(methoxycarbonyl)-6,11-dioxo-4-{[2,3,6-trideoxy-4-O-{2,6-dideoxy-4-O-[(2S,5S,6S)-5-hydroxy-6-methyltetrahydro-2H-pyran-2-yl]-alpha-L-lyxo-hexopyranosyl}-3-(dimethylammonio)-alpha-L-lyxo-hexopyranosyl]oxy}-1,2,3,4,6,11-hexahydrotetracen-5-olate <-> h2o2 + (1R,2R,4S)-2-ethyl-2,7-dihydroxy-1-(methoxycarbonyl)-6,11-dioxo-4-{[2,3,6-trideoxy-4-O-{2,6-dideoxy-4-O-[(2R,6S)-6-methyl-5-oxotetrahydro-2H-pyran-2-yl]-alpha-L-lyxo-hexopyranosyl}-3-(dimethylammonio)-alpha-L-lyxo-hexopyranosyl]oxy}-1,2,3,4,6,11-hexahydrotetracen-5-olate | extracellular space | - | - | -
aclacinomycin A:oxygen oxidoreductase | O2 + (1R,2R,4S)-2-ethyl-2,7-dihydroxy-1-(methoxycarbonyl)-6,11-dioxo-4-{[2,3,6-trideoxy-4-O-{2,6-dideoxy-4-O-[(2R,6S)-6-methyl-5-oxotetrahydro-2H-pyran-2-yl]-alpha-L-lyxo-hexopyranosyl}-3-(dimethylammonio)-alpha-L-lyxo-hexopyranosyl]oxy}-1,2,3,4,6,11-hexahydrotetracen-5-olate <-> h2o2 + (1R,2R,4S)-2-ethyl-2,7-dihydroxy-1-(methoxycarbonyl)-6,11-dioxo-4-{[2,3,6-trideoxy-4-O-{2,6-dideoxy-4-O-[(2R,6S)-6-methyl-5-oxo-5,6-dihydro-2H-pyran-2-yl]-alpha-L-lyxo-hexopyranosyl}-3-(dimethylazaniumyl)-alpha-L-lyxo-hexopyranosyl]oxy}-1,2,3,4,6,11-hexahydrotetracen-5-olate | extracellular space | - | - | -

Subsystem: Biosynthesis of type II polyketide products